A KEGG organism pathway
Organism: Yersinia ruckeri Big Creek 74 (serotype O2) (Prokaryotes > Bacteria > Enterobacteria > Yersinia) (part 2 of 2)
Projected from a reference pathway through KEGG orthologs, so not all of it need apply to this organism.

Reaction sequence 9
9. From the product of step 7: 6-(Hydroxymethyl)-7,8-dihydropterin => Dihydropteroate. 6-(Hydroxymethyl)-7,8-dihydropterin + 4-Aminobenzoate <=> Dihydropteroate + H2O (R03066, EC 2.5.1.15). Catalysed by dihydropteroate synthase: folP (UGYR_12030).
10. From the product of step 8: 6-Hydroxymethyl-7,8-dihydropterin diphosphate => Dihydropteroate. 6-Hydroxymethyl-7,8-dihydropterin diphosphate + 4-Aminobenzoate <=> Diphosphate + Dihydropteroate (R03067, EC 2.5.1.15). Catalysed by dihydropteroate synthase: folP.
11. Dihydropteroate => Dihydrofolate. ATP + Dihydropteroate + L-Glutamate <=> ADP + Orthophosphate + Dihydrofolate (R02237, EC 6.3.2.12, 6.3.2.17). Catalysed by dihydrofolate synthase / folylpolyglutamate synthase: UGYR_04940.
12. Dihydrofolate <=> Tetrahydrofolate. Tetrahydrofolate + NAD+ <=> Dihydrofolate + NADH + H+ (R00936, EC 1.5.1.3). Catalysed by dihydrofolate reductase: folA (UGYR_12970). Alternatively: Tetrahydrofolate + NADP+ <=> Dihydrofolate + NADPH + H+ (R00939, EC 1.5.1.3). Catalysed by dihydrofolate reductase: folA.

Reaction sequence 10
1. D-Erythrose 4-phosphate <=> 4-Phospho-D-erythronate. D-Erythrose 4-phosphate + NAD+ + H2O <=> 4-Phospho-D-erythronate + NADH + H+ (R01825, EC 1.2.1.72). Catalysed by D-erythrose 4-phosphate dehydrogenase: gapA (UGYR_07180).
2. 4-Phospho-D-erythronate <=> 2-Oxo-3-hydroxy-4-phosphobutanoate. 4-Phospho-D-erythronate + NAD+ <=> 2-Oxo-3-hydroxy-4-phosphobutanoate + NADH + H+ (R04210, EC 1.1.1.290). Catalysed by erythronate-4-phosphate dehydrogenase: UGYR_04965.
3. 2-Oxo-3-hydroxy-4-phosphobutanoate <=> O-Phospho-4-hydroxy-L-threonine. O-Phospho-4-hydroxy-L-threonine + 2-Oxoglutarate <=> 2-Oxo-3-hydroxy-4-phosphobutanoate + L-Glutamate (R05085, EC 2.6.1.52). Catalysed by phosphoserine aminotransferase: UGYR_16480.
4. O-Phospho-4-hydroxy-L-threonine => 2-Amino-3-oxo-4-phosphonooxybutyrate. O-Phospho-4-hydroxy-L-threonine + NAD+ <=> 2-Amino-3-oxo-4-phosphonooxybutyrate + NADH + H+ (R05681, EC 1.1.1.262). Catalysed by 4-hydroxythreonine-4-phosphate dehydrogenase: pdxA (UGYR_12995).
5. 2-Amino-3-oxo-4-phosphonooxybutyrate => 3-Amino-2-oxopropyl phosphate. 2-Amino-3-oxo-4-phosphonooxybutyrate <=> 3-Amino-2-oxopropyl phosphate + CO2 (R07406, EC 1.1.1.262). Catalysed by 4-hydroxythreonine-4-phosphate dehydrogenase: pdxA.
6. 3-Amino-2-oxopropyl phosphate => Pyridoxine phosphate. 3-Amino-2-oxopropyl phosphate + 1-Deoxy-D-xylulose 5-phosphate <=> Pyridoxine phosphate + Orthophosphate + 2 H2O (R05838, EC 2.6.99.2). Catalysed by pyridoxine 5-phosphate synthase: UGYR_06075.
7. Pyridoxine phosphate => Pyridoxal phosphate. Pyridoxine phosphate + Oxygen <=> Hydrogen peroxide + Pyridoxal phosphate (R00278, EC 1.4.3.5). Catalysed by pyridoxamine 5'-phosphate oxidase: UGYR_02195.

Reaction sequence 11
1. L-Glutamine => Carbamoyl phosphate. 2 ATP + L-Glutamine + HCO3- + H2O <=> 2 ADP + Orthophosphate + L-Glutamate + Carbamoyl phosphate (R00575, EC 6.3.5.5). Catalysed by carbamoyl-phosphate synthase large subunit: carB (UGYR_12950); carbamoyl-phosphate synthase small subunit: UGYR_12945.
2. Carbamoyl phosphate => N-Carbamoyl-L-aspartate. Carbamoyl phosphate + L-Aspartate <=> Orthophosphate + N-Carbamoyl-L-aspartate (R01397, EC 2.1.3.2). Catalysed by aspartate carbamoyltransferase catalytic subunit: UGYR_08140; aspartate carbamoyltransferase regulatory subunit: UGYR_08145.
3. N-Carbamoyl-L-aspartate => (S)-Dihydroorotate. (S)-Dihydroorotate + H2O <=> N-Carbamoyl-L-aspartate (R01993, EC 3.5.2.3). Catalysed by dihydroorotase: UGYR_00220.
4. (S)-Dihydroorotate => Orotate. (S)-Dihydroorotate + Quinone <=> Orotate + Hydroquinone (R01868, EC 1.3.5.2). Catalysed by dihydroorotate dehydrogenase: UGYR_00015.
5. Orotate + 5-Phospho-alpha-D-ribose 1-diphosphate => Orotidine 5'-phosphate. Orotidine 5'-phosphate + Diphosphate <=> Orotate + 5-Phospho-alpha-D-ribose 1-diphosphate (R01870, EC 2.4.2.10). Catalysed by orotate phosphoribosyltransferase: pyrE (UGYR_09920).
6. Orotidine 5'-phosphate => UMP. Orotidine 5'-phosphate <=> UMP + CO2 (R00965, EC 4.1.1.23). Catalysed by orotidine-5'-phosphate decarboxylase: UGYR_01610.

Reaction sequence 12
1. UMP <=> UDP. ATP + UMP <=> ADP + UDP (R00158, EC 2.7.4.22). Catalysed by uridylate kinase: UGYR_06695.
2. UDP <=> UTP. ATP + UDP <=> ADP + UTP (R00156, EC 2.7.4.6). Catalysed by nucleoside-diphosphate kinase: UGYR_05855.
3. UTP => CTP. ATP + UTP + Ammonia <=> ADP + Orthophosphate + CTP (R00571, EC 6.3.4.2). Catalysed by CTP synthase: pyrG (UGYR_13475). Alternatively: ATP + UTP + L-Glutamine + H2O <=> ADP + Orthophosphate + CTP + L-Glutamate (R00573, EC 6.3.4.2). Catalysed by CTP synthase: pyrG.
4. CTP <=> CDP. ATP + CDP <=> ADP + CTP (R00570, EC 2.7.4.6). Catalysed by nucleoside-diphosphate kinase: UGYR_05855.

Reaction sequence 13
1. L-Aspartate => Iminoaspartate. L-Aspartate + Oxygen <=> Iminoaspartate + Hydrogen peroxide (R00481, EC 1.4.3.16). Catalysed by L-aspartate oxidase: UGYR_06125.
2. Iminoaspartate => Quinolinate. Quinolinate + 2 H2O + Orthophosphate <=> Iminoaspartate + Glycerone phosphate (R04292, EC 2.5.1.72). Catalysed by quinolinate synthase: UGYR_15590.
3. Quinolinate => Nicotinate D-ribonucleotide. Nicotinate D-ribonucleotide + Diphosphate + CO2 <=> Quinolinate + 5-Phospho-alpha-D-ribose 1-diphosphate (R03348, EC 2.4.2.19). Catalysed by nicotinate-nucleotide pyrophosphorylase (carboxylating): UGYR_13255.
4. Nicotinate D-ribonucleotide => Deamino-NAD+. ATP + Nicotinate D-ribonucleotide <=> Diphosphate + Deamino-NAD+ (R03005, EC 2.7.7.18). Catalysed by nicotinate-nucleotide adenylyltransferase: UGYR_15175.
5. Deamino-NAD+ => NAD+. ATP + Deamino-NAD+ + L-Glutamine + H2O <=> AMP + Diphosphate + NAD+ + L-Glutamate (R00257, EC 6.3.5.1). Catalysed by NAD+ synthase (glutamine-hydrolysing): UGYR_06000.

Reaction sequence 14
1. L-Valine <=> 3-Methyl-2-oxobutanoic acid. L-Valine + 2-Oxoglutarate <=> 3-Methyl-2-oxobutanoic acid + L-Glutamate (R01214, EC 2.6.1.42). Catalysed by branched-chain amino acid aminotransferase: UGYR_09475.
2. 3-Methyl-2-oxobutanoic acid => 2-Dehydropantoate. 5,10-Methylenetetrahydrofolate + 3-Methyl-2-oxobutanoic acid + H2O <=> Tetrahydrofolate + 2-Dehydropantoate (R01226, EC 2.1.2.11). Catalysed by 3-methyl-2-oxobutanoate hydroxymethyltransferase: panB (UGYR_13370).
3. 2-Dehydropantoate => (R)-Pantoate. (R)-Pantoate + NADP+ <=> 2-Dehydropantoate + NADPH + H+ (R02472, EC 1.1.1.169). Catalysed by 2-dehydropantoate 2-reductase: UGYR_14465.
4. New starting compound: L-Aspartate => beta-Alanine. L-Aspartate <=> beta-Alanine + CO2 (R00489, EC 4.1.1.11). Catalysed by aspartate 1-decarboxylase: UGYR_13360.
5. (R)-Pantoate + beta-Alanine => Pantothenate. ATP + (R)-Pantoate + beta-Alanine <=> AMP + Diphosphate + Pantothenate (R02473, EC 6.3.2.1). Catalysed by pantoate--beta-alanine ligase: panC (UGYR_13365).

Reaction sequence 15
1. Pantothenate => D-4'-Phosphopantothenate. ATP + Pantothenate <=> ADP + D-4'-Phosphopantothenate (R03018, EC 2.7.1.33). Catalysed by type I pantothenate kinase: UGYR_08835.
2. D-4'-Phosphopantothenate => (R)-4'-Phosphopantothenoyl-L-cysteine. CTP + D-4'-Phosphopantothenate + L-Cysteine <=> CMP + Diphosphate + (R)-4'-Phosphopantothenoyl-L-cysteine (R04231, EC 6.3.2.5). Catalysed by phosphopantothenoylcysteine decarboxylase / phosphopantothenate---cysteine ligase: UGYR_09905.
3. (R)-4'-Phosphopantothenoyl-L-cysteine => Pantetheine 4'-phosphate. (R)-4'-Phosphopantothenoyl-L-cysteine <=> Pantetheine 4'-phosphate + CO2 (R03269, EC 4.1.1.36). Catalysed by phosphopantothenoylcysteine decarboxylase / phosphopantothenate---cysteine ligase: UGYR_09905.
4. Pantetheine 4'-phosphate => Dephospho-CoA. ATP + Pantetheine 4'-phosphate <=> Diphosphate + Dephospho-CoA (R03035, EC 2.7.7.3). Catalysed by pantetheine-phosphate adenylyltransferase: UGYR_09880.
5. Dephospho-CoA => CoA. ATP + Dephospho-CoA <=> ADP + CoA (R00130, EC 2.7.1.24). Catalysed by dephospho-CoA kinase: coaE (UGYR_13230).

Reaction sequence 16
1. Pimeloyl-[acyl-carrier protein] => 8-Amino-7-oxononanoate. Pimeloyl-[acyl-carrier protein] + L-Alanine <=> 8-Amino-7-oxononanoate + Acyl-carrier protein + CO2 (R10124, EC 2.3.1.47). Catalysed by 8-amino-7-oxononanoate synthase: UGYR_15695.
2. New starting compound: Pimeloyl-CoA => 8-Amino-7-oxononanoate. Pimeloyl-CoA + L-Alanine <=> 8-Amino-7-oxononanoate + CoA + CO2 (R03210, EC 2.3.1.47). Catalysed by 8-amino-7-oxononanoate synthase: UGYR_15695.
3. 8-Amino-7-oxononanoate => 7,8-Diaminononanoate. S-Adenosyl-L-methionine + 8-Amino-7-oxononanoate <=> S-Adenosyl-4-methylthio-2-oxobutanoate + 7,8-Diaminononanoate (R03231, EC 2.6.1.62). Catalysed by adenosylmethionine---8-amino-7-oxononanoate aminotransferase: UGYR_15685.
4. 7,8-Diaminononanoate => Dethiobiotin. ATP + 7,8-Diaminononanoate + CO2 <=> ADP + Orthophosphate + Dethiobiotin (R03182, EC 6.3.3.3). Catalysed by dethiobiotin synthetase: UGYR_01735, bioD (UGYR_15705).
5. Dethiobiotin => Biotin. Dethiobiotin + Sulfur donor + 2 S-Adenosyl-L-methionine + 2 e- + 2 H+ <=> Biotin + 2 L-Methionine + 2 5'-Deoxyadenosine (R01078, EC 2.8.1.6). Catalysed by biotin synthase: UGYR_15690.

Reaction sequence 17
1. GTP => (8S)-3',8-Cyclo-7,8-dihydroguanosine 5'-triphosphate. GTP + S-Adenosyl-L-methionine + Reduced acceptor <=> (8S)-3',8-Cyclo-7,8-dihydroguanosine 5'-triphosphate + 5'-Deoxyadenosine + L-Methionine + Acceptor (R09394, EC 4.1.99.22). Catalysed by GTP 3',8-cyclase: moaA (UGYR_15750).
2. (8S)-3',8-Cyclo-7,8-dihydroguanosine 5'-triphosphate => Precursor Z. (8S)-3',8-Cyclo-7,8-dihydroguanosine 5'-triphosphate + H2O <=> Precursor Z + Diphosphate (R11372, EC 4.6.1.17). Catalysed by cyclic pyranopterin monophosphate synthase: moaC (UGYR_15755).
3. Precursor Z => Molybdopterin. Precursor Z + 2 Thiocarboxy-[sulfur-carrier protein] <=> Molybdopterin + 2 Sulfur-carrier protein (R09395, EC 2.8.1.12). Catalysed by molybdopterin synthase catalytic subunit: moaE (UGYR_15765).
4. Molybdopterin => Adenylated molybdopterin. ATP + Molybdopterin <=> Diphosphate + Adenylated molybdopterin (R09726, EC 2.7.7.75). Catalysed by molybdopterin adenylyltransferase: mogA (UGYR_12870).
5. Adenylated molybdopterin => Molybdoenzyme molybdenum cofactor. Adenylated molybdopterin + Molybdate <=> Molybdoenzyme molybdenum cofactor + AMP + H2O (R09735, EC 2.10.1.1). Catalysed by molybdopterin molybdotransferase: UGYR_15995.

Reaction sequence 18
1. IMP => N6-(1,2-Dicarboxyethyl)-AMP. GTP + IMP + L-Aspartate <=> GDP + Orthophosphate + N6-(1,2-Dicarboxyethyl)-AMP (R01135, EC 6.3.4.4). Catalysed by adenylosuccinate synthase: UGYR_11780.
2. N6-(1,2-Dicarboxyethyl)-AMP => AMP. N6-(1,2-Dicarboxyethyl)-AMP <=> Fumarate + AMP (R01083, EC 4.3.2.2). Catalysed by adenylosuccinate lyase: UGYR_00415.
3. AMP => ADP. ATP + AMP <=> 2 ADP (R00127, EC 2.7.4.3). Catalysed by adenylate kinase: adk (UGYR_14725).
4. ADP => ATP. ATP + NDP <=> ADP + Nucleoside triphosphate (R00331, EC 2.7.4.6). Catalysed by nucleoside-diphosphate kinase: UGYR_05855.

Reaction sequence 19
1. Tetrahydrofolate => 5,10-Methylenetetrahydrofolate. 5,10-Methylenetetrahydrofolate + Glycine + H2O <=> Tetrahydrofolate + L-Serine (R00945, EC 2.1.2.1). Catalysed by glycine hydroxymethyltransferase: UGYR_05955.
2. 5,10-Methylenetetrahydrofolate <=> 5,10-Methenyltetrahydrofolate. 5,10-Methylenetetrahydrofolate + NADP+ <=> 5,10-Methenyltetrahydrofolate + NADPH (R01220, EC 1.5.1.5). Catalysed by methylenetetrahydrofolate dehydrogenase (NADP+) / methenyltetrahydrofolate cyclohydrolase: UGYR_14940.
3. 5,10-Methenyltetrahydrofolate <=> 10-Formyltetrahydrofolate. 5,10-Methenyltetrahydrofolate + H2O <=> 10-Formyltetrahydrofolate + H+ (R01655, EC 3.5.4.9). Catalysed by methylenetetrahydrofolate dehydrogenase (NADP+) / methenyltetrahydrofolate cyclohydrolase: UGYR_14940.
4. 10-Formyltetrahydrofolate => Tetrahydrofolate. Tetrahydrofolate + Formate + ATP <=> ADP + Orthophosphate + 10-Formyltetrahydrofolate (R00943, EC 6.3.4.3). Catalysed by formate--tetrahydrofolate ligase: UGYR_01685.

Reaction sequence 20
1. Octanoyl-[acp] => [Lipoyl-carrier protein E2]-N6-octanoyl-L-lysine. Octanoyl-[acp] + Lipoyl-carrier protein E2 <=> [Lipoyl-carrier protein E2]-N6-octanoyl-L-lysine + Acyl-carrier protein (R12427, EC 2.3.1.181). Catalysed by lipoyl(octanoyl) transferase: UGYR_15135.
2. [Lipoyl-carrier protein E2]-N6-octanoyl-L-lysine => Enzyme N6-(dihydrolipoyl)lysine. [Lipoyl-carrier protein E2]-N6-octanoyl-L-lysine + [Fe-S] cluster scaffold protein carrying a [4Fe-4S]2+ cluster + 2 S-Adenosyl-L-methionine + 2 Reduced [2Fe-2S] ferredoxin + 8 H+ <=> Enzyme N6-(dihydrolipoyl)lysine + [Fe-S] cluster scaffold protein + 2 Hydrogen sulfide + 4 Fe2+ + 2 L-Methionine + 2 5'-Deoxyadenosine + 2 Oxidized [2Fe-2S] ferredoxin (R12423, EC 2.8.1.8). Catalysed by lipoyl synthase: UGYR_15130.
3. From the substrate of step 1: Octanoyl-[acp] => [Glycine cleavage system H]-N6-octanoyl-L-lysine. Octanoyl-[acp] + Glycine cleavage system H <=> [Glycine cleavage system H]-N6-octanoyl-L-lysine + Acyl-carrier protein (R12428, EC 2.3.1.181). Catalysed by lipoyl(octanoyl) transferase: UGYR_15135.
4. [Glycine cleavage system H]-N6-octanoyl-L-lysine => Dihydrolipoylprotein. [Glycine cleavage system H]-N6-octanoyl-L-lysine + [Fe-S] cluster scaffold protein carrying a [4Fe-4S]2+ cluster + 2 S-Adenosyl-L-methionine + 2 Reduced [2Fe-2S] ferredoxin + 8 H+ <=> Dihydrolipoylprotein + [Fe-S] cluster scaffold protein + 2 Hydrogen sulfide + 4 Fe2+ + 2 L-Methionine + 2 5'-Deoxyadenosine + 2 Oxidized [2Fe-2S] ferredoxin (R12424, EC 2.8.1.8). Catalysed by lipoyl synthase: UGYR_15130.

Reaction sequence 21
1. L-Glutamate => gamma-L-Glutamyl-L-cysteine. ATP + L-Glutamate + L-Cysteine <=> ADP + Orthophosphate + gamma-L-Glutamyl-L-cysteine (R00894, EC 6.3.2.2). Catalysed by glutamate---cysteine ligase: UGYR_13975.
2. gamma-L-Glutamyl-L-cysteine => Glutathione. ATP + gamma-L-Glutamyl-L-cysteine + Glycine <=> ADP + Orthophosphate + Glutathione (R00497, EC 6.3.2.3). Catalysed by glutathione synthase: UGYR_07235.

Further reactions
Cob(II)yrinate a,c diamide => Adenosyl cobyrinate a,c diamide. 2 ATP + 2 Cob(II)yrinate a,c diamide + [Reduced NADPH---hemoprotein reductase] <=> 2 Triphosphate + 2 Adenosyl cobyrinate a,c diamide + [Oxidized NADPH---hemoprotein reductase] (R12184, EC 2.5.1.17). Catalysed by cob(I)alamin adenosyltransferase: UGYR_01535.
Coproporphyrin III => Fe-coproporphyrin III. Fe-coproporphyrin III + 2 H+ <=> Coproporphyrin III + Fe2+ (R11329, EC 4.99.1.9). Catalysed by protoporphyrin/coproporphyrin ferrochelatase: UGYR_14730.
D-Fructose 6-phosphate => D-Mannose 6-phosphate. D-Mannose 6-phosphate <=> D-Fructose 6-phosphate (R00772, EC 5.3.1.8). Catalysed by mannose-6-phosphate isomerase: UGYR_01715.
D-Mannose 1-phosphate => GDP-mannose. GTP + D-Mannose 1-phosphate <=> Diphosphate + GDP-mannose (R00885, EC 2.7.7.13). Catalysed by mannose-1-phosphate guanylyltransferase: UGYR_15025.
D-Glucose 1-phosphate => UDP-glucose. UTP + D-Glucose 1-phosphate <=> Diphosphate + UDP-glucose (R00289, EC 2.7.7.9). Catalysed by UTP--glucose-1-phosphate uridylyltransferase: UGYR_16130, UGYR_16135; UTP---glucose-1-phosphate uridylyltransferase: UGYR_15025.
UDP-glucose => UDP-glucuronate. UDP-glucose + H2O + 2 NAD+ <=> UDP-glucuronate + 2 NADH + 2 H+ (R00286, EC 1.1.1.22). Catalysed by UDPglucose 6-dehydrogenase: UGYR_01315.
8-Amino-7-(carboxyamino)nonanoate => Dethiobiotin. 8-Amino-7-(carboxyamino)nonanoate + ATP <=> Dethiobiotin + ADP + Orthophosphate (R12934, EC 6.3.3.3). Catalysed by dethiobiotin synthetase: UGYR_01735, bioD.
Chorismate => 4-Amino-4-deoxychorismate. Chorismate + L-Glutamine <=> 4-Amino-4-deoxychorismate + L-Glutamate (R01716, EC 2.6.1.85). Catalysed by para-aminobenzoate synthetase component II: UGYR_11160; para-aminobenzoate synthetase component I: pabB (UGYR_03015).
4-Amino-4-deoxychorismate => 4-Aminobenzoate. 4-Amino-4-deoxychorismate <=> 4-Aminobenzoate + Pyruvate (R05553, EC 4.1.3.38). Catalysed by 4-amino-4-deoxychorismate lyase: UGYR_00290.
Heme => Heme O. Heme + H2O + trans,trans-Farnesyl diphosphate <=> Heme O + Diphosphate (R07411, EC 2.5.1.141). Catalysed by heme o synthase: UGYR_14480.
GTP => 7,8-Dihydroneopterin 3'-triphosphate. GTP + H2O <=> 7,8-Dihydroneopterin 3'-triphosphate + Formate (R00424, EC 3.5.4.16). Catalysed by GTP cyclohydrolase IA: folE.
7,8-Dihydroneopterin 3'-triphosphate => 6-Pyruvoyltetrahydropterin. 7,8-Dihydroneopterin 3'-triphosphate <=> 6-Pyruvoyltetrahydropterin + Triphosphate (R04286, EC 4.2.3.12). Catalysed by 6-pyruvoyltetrahydropterin/6-carboxytetrahydropterin synthase: UGYR_13490.
4-Methyl-5-(2-phosphooxyethyl)thiazole + 4-Amino-5-hydroxymethyl-2-methylpyrimidine diphosphate => Thiamin monophosphate. 4-Amino-5-hydroxymethyl-2-methylpyrimidine diphosphate + 4-Methyl-5-(2-phosphooxyethyl)thiazole <=> Diphosphate + Thiamin monophosphate (R03223, EC 2.5.1.3). Catalysed by thiamine-phosphate pyrophosphorylase: UGYR_08745.
NAD+ => NADP+. ATP + NAD+ <=> ADP + NADP+ (R00104, EC 2.7.1.23). Catalysed by NAD+ kinase: ppnK (UGYR_06165).
Dihydrofolate <=> Folate. Dihydrofolate + NAD+ <=> Folate + NADH + H+ (R02235, EC 1.5.1.3). Catalysed by dihydrofolate reductase: folA.
Folate => Tetrahydrofolate. Tetrahydrofolate + 2 NAD+ <=> Folate + 2 NADH + 2 H+ (R00937, EC 1.5.1.3). Catalysed by dihydrofolate reductase: folA.
Tetrahydrofolate <=> THF-L-glutamate. ATP + Tetrahydrofolate + L-Glutamate <=> ADP + Orthophosphate + THF-L-glutamate (R00942, EC 6.3.2.17). Catalysed by dihydrofolate synthase / folylpolyglutamate synthase: UGYR_04940.
Folate => Tetrahydrofolate. Tetrahydrofolate + 2 NADP+ <=> Folate + 2 NADPH + 2 H+ (R00940, EC 1.5.1.3). Catalysed by dihydrofolate reductase: folA.
Dihydrofolate <=> Folate. Dihydrofolate + NADP+ <=> Folate + NADPH + H+ (R02236, EC 1.5.1.3). Catalysed by dihydrofolate reductase: folA.
4-Amino-5-hydroxymethyl-2-methylpyrimidine => 4-Amino-2-methyl-5-(phosphooxymethyl)pyrimidine. ATP + 4-Amino-5-hydroxymethyl-2-methylpyrimidine <=> ADP + 4-Amino-2-methyl-5-(phosphooxymethyl)pyrimidine (R03471, EC 2.7.1.49). Catalysed by hydroxymethylpyrimidine/phosphomethylpyrimidine kinase: UGYR_05715.
Enzyme N6-(dihydrolipoyl)lysine <=> Enzyme N6-(lipoyl)lysine. Enzyme N6-(dihydrolipoyl)lysine + NAD+ <=> Enzyme N6-(lipoyl)lysine + NADH + H+ (R07618, EC 1.8.1.4). Catalysed by dihydrolipoyl dehydrogenase: UGYR_09580, UGYR_13290.
Pyridoxal <=> Pyridoxal phosphate. ATP + Pyridoxal <=> ADP + Pyridoxal phosphate (R00174, EC 2.7.1.35). Catalysed by pyridoxine kinase: UGYR_02185.
L-Methionine => S-Adenosyl-L-methionine. Orthophosphate + Diphosphate + S-Adenosyl-L-methionine <=> ATP + L-Methionine + H2O (R00177, EC 2.5.1.6). Catalysed by S-adenosylmethionine synthetase: UGYR_07200.
Nicotinamide => Nicotinate. Nicotinamide + H2O <=> Nicotinate + Ammonia (R01268, EC 3.5.1.19). Catalysed by nicotinamidase/pyrazinamidase: UGYR_01225.
Cob(I)alamin => Cobamide coenzyme. ATP + Cob(I)alamin <=> Triphosphate + Cobamide coenzyme (R01492, EC 2.5.1.17). Catalysed by cob(I)alamin adenosyltransferase: UGYR_01535.
Pyridoxine <=> Pyridoxine phosphate. ATP + Pyridoxine <=> ADP + Pyridoxine phosphate (R01909, EC 2.7.1.35). Catalysed by pyridoxine kinase: UGYR_02185.
L-Cysteine => [Enzyme]-S-sulfanylcysteine. [Enzyme]-cysteine + L-Cysteine <=> [Enzyme]-S-sulfanylcysteine + L-Alanine (R07460, EC 2.8.1.7). Catalysed by cysteine desulfurase: UGYR_05915.
Octanoic acid => [Lipoyl-carrier protein E2]-N6-octanoyl-L-lysine. ATP + Octanoic acid + Lipoyl-carrier protein E2 <=> [Lipoyl-carrier protein E2]-N6-octanoyl-L-lysine + AMP + Diphosphate (R12429, EC 6.3.1.20). Catalysed by lipoate---protein ligase: lplA (UGYR_02420).
7,8-Dihydrobiopterin => Tetrahydrobiopterin. Tetrahydrobiopterin + NADP+ <=> 7,8-Dihydrobiopterin + NADPH + H+ (R11765, EC 1.5.1.3). Catalysed by dihydrofolate reductase: folA.
THF-polyglutamate <=> THF-polyglutamate. ATP + THF-polyglutamate(n) + L-Glutamate <=> ADP + Orthophosphate + THF-polyglutamate(n+1) (R04241, EC 6.3.2.17). Catalysed by dihydrofolate synthase / folylpolyglutamate synthase: UGYR_04940.

Other genes on the map
UGYR_12125: SCP-2 sterol transfer family protein [K24843]

This pathway is Biosynthesis of cofactors - Yersinia ruckeri Big Creek 74 (serotype O2).
KEGG pathway yrb01240

Modules complete in this genome
Riboflavin biosynthesis, plants and bacteria, GTP => riboflavin/FMN/FAD (M00125)
Tetrahydrofolate biosynthesis, GTP => THF (M00126)
Thiamine biosynthesis, prokaryotes, AIR (+ DXP/tyrosine) => TMP/TPP (M00127)
Adenine ribonucleotide biosynthesis, IMP => ADP,ATP (M00049)
De novo pyrimidine biosynthesis, glutamine (+ PRPP) => UMP (M00051)
Pyrimidine ribonucleotide biosynthesis, UMP => UDP/UTP,CDP/CTP (M00052)
C1-unit interconversion, prokaryotes (M00140)
NAD biosynthesis, aspartate => quinolinate => NAD (M00115)
Menaquinone biosynthesis, chorismate (+ polyprenyl-PP) => menaquinol (M00116)
Ubiquinone biosynthesis, prokaryotes, chorismate (+ polyprenyl-PP) => ubiquinol (M00117)
Glutathione biosynthesis, glutamate => glutathione (M00118)
Pantothenate biosynthesis, valine/L-aspartate => pantothenate (M00119)
Coenzyme A biosynthesis, pantothenate => CoA (M00120)
Heme biosynthesis, plants and bacteria, glutamate => heme (M00121)
Biotin biosynthesis, pimeloyl-ACP/CoA => biotin (M00123)
Pyridoxal phosphate biosynthesis, erythrose-4P => pyridoxal-P (M00124)
Pimeloyl-ACP biosynthesis, BioC-BioH pathway, malonyl-ACP => pimeloyl-ACP (M00572)
Siroheme biosynthesis, glutamyl-tRNA => siroheme (M00846)
Lipoic acid biosynthesis, plants and bacteria, octanoyl-ACP => dihydrolipoyl-E2/H (M00881)
Molybdenum cofactor biosynthesis, GTP => molybdenum cofactor (M00880)
Ubiquinone biosynthesis, O2-independent, prokaryotes, chorismate (+ polyprenyl-PP) => ubiquinol (M00989)
